One subsystem of bin31.mdl (vicru93/Community-scale-metabolic-modelling-in-AD), a genome-scale metabolic model of an organism or community that the file does not name: 5 reactions and 7 genes.
The model file names no subsystems; reactions are grouped by the subsystem or pathway that their identifiers have in BiGG, VMH, KEGG or MetaCyc, so a group may be only a fragment of its pathway.

- ATP + Phosphopantetheine → PPi + Dephospho-CoA in the cytosol. ATP:pantetheine-4'-phosphate adenylyltransferase (EC 2.7.7.3), encoded by bin31_SPAdes_re-assembly_contigs.fa_assembly.RAST.CDS.1316_mRNA and bin31_SPAdes_re-assembly_contigs.fa_assembly.RAST.CDS.1316. Rhea 19802, 19804; KEGG R03035; MetaNetX MNXR138056, MNXR141973.
- ATP + Dephospho-CoA → ADP + CoA + H+ in the cytosol. ATP:dephospho-CoA 3'-phosphotransferase (EC 2.7.1.24), encoded by bin31_SPAdes_re-assembly_contigs.fa_assembly.RAST.CDS.961_mRNA and bin31_SPAdes_re-assembly_contigs.fa_assembly.RAST.CDS.961. Rhea 18246, 18248; KEGG R00130; MetaNetX MNXR97762.
- NADPH + H+ + ALCTT ⇌ NADP + 2,3-Dihydroxy-isovalerate in the cytosol. 2,3-Dihydroxy-3-methylbutanoate:NADP+ oxidoreductase (isomerizing) (EC 1.1.1.86), encoded by bin31_SPAdes_re-assembly_contigs.fa_assembly.RAST.CDS.1466. KEGG R03051; MetaNetX MNXR107913.
- 2,3-Dihydroxy-isovalerate → H2O + 3-Methyl-2-oxobutanoate in the cytosol. 2,3-Dihydroxy-3-methylbutanoate hydro-lyase (EC 4.2.1.9), encoded by bin31_SPAdes_re-assembly_contigs.fa_assembly.RAST.CDS.1464_mRNA and bin31_SPAdes_re-assembly_contigs.fa_assembly.RAST.CDS.1464. Rhea 20939, 24810; KEGG R01209; MetaNetX MNXR106867.
- CoA + apo-ACP → Adenosine 3-5-bisphosphate + ACP in the cytosol. CoA:apo-[acyl-carrier-protein] pantetheinephosphotransferase (EC 2.7.8.-, 2.7.8.7), no gene assigned. Rhea 12071; KEGG R01625; MetaNetX MNXR107095, MNXR95403.

Genes: bin31_SPAdes_re-assembly_contigs.fa_assembly.RAST.CDS.1464_mRNA, bin31_SPAdes_re-assembly_contigs.fa_assembly.RAST.CDS.1464, bin31_SPAdes_re-assembly_contigs.fa_assembly.RAST.CDS.961_mRNA, bin31_SPAdes_re-assembly_contigs.fa_assembly.RAST.CDS.961, bin31_SPAdes_re-assembly_contigs.fa_assembly.RAST.CDS.1316_mRNA, bin31_SPAdes_re-assembly_contigs.fa_assembly.RAST.CDS.1316, bin31_SPAdes_re-assembly_contigs.fa_assembly.RAST.CDS.1466

Subsystem: Pantothenate and CoA biosynthesis